Cardiolipin Biosynthesis CL(a-13:0/18:2(9Z,11Z)/a-25:0/i-17:0) (SMP0043422, PW044326)

Organism: Homo sapiens
Category: Disease

Summary:
Cardiolipin (CL) is an important component of the inner mitochondrial membrane where it constitutes about 20% of the total lipid composition. It is essential for the optimal function of numerous enzymes that are involved in mitochondrial energy metabolism. (Wikipedia) Cardiolipin biosynthesis occurs mainly in the mitochondria, but there also exists an alternative synthesis route for CDP-diacylglycerol that takes place in the endoplasmic reticulum. This second route may supplement this pathway. All membrane-localized enzymes are coloured dark green in the image. First, dihydroxyacetone phosphate (or glycerone phosphate) from glycolysis is used by the cytosolic enzyme glycerol-3-phosphate dehydrogenase [NAD(+)] to synthesize sn-glycerol 3-phosphate. Second, the mitochondrial outer membrane enzyme glycerol-3-phosphate acyltransferase esterifies an acyl-group to the sn-1 position of sn-glycerol 3-phosphate to form 1-acyl-sn-glycerol 3-phosphate (lysophosphatidic acid or LPA). Third, the enzyme 1-acyl-sn-glycerol-3-phosphate acyltransferase converts LPA into phosphatidic acid (PA or 1,2-diacyl-sn-glycerol 3-phosphate) by esterifying an acyl-group to the sn-2 position of the glycerol backbone. PA is then transferred to the inner mitochondrial membrane to continue cardiolipin synthesis. Fourth, magnesium-dependent phosphatidate cytidylyltransferase catalyzes the conversion of PA into CDP-diacylglycerol. Fifth, CDP-diacylglycerol--glycerol-3-phosphate 3-phosphatidyltransferase synthesizes phosphatidylglycerophosphate (PGP). Sixth, phosphatidylglycerophosphatase and protein-tyrosine phosphatase dephosphorylates PGP to form phosphatidylglycerol (PG). Last, cardiolipin synthase catalyzes the synthesis of cardiolipin by transferring a phosphatidyl group from a second CDP-diacylglycerol to PG. It requires a divalent metal cation cofactor. Newly synthesized cardiolipins undergo remodeling, a process carried out by the enzyme tafazzin. A mutated tafazzin gene disrupts this post-synthetic remodeling and causes Barth syndrome (BTHS), an X-linked human disease (PMID: 16973164). BTHS patients seem to lack acyl specificity and consequently, many potential cardiolipin species can exist (PMID: 16226238).

Steps:
1. NADH + Dihydroxyacetone phosphate + Hydrogen Ion => NAD + Glycerol 3-phosphate; enzyme: Glycerol-3-phosphate dehydrogenase [NAD(+)], cytoplasmic (GPD1)
2. Anteisotridecanoyl-CoA + Glycerol 3-phosphate => Coenzyme A + LPA(a-13:0/0:0); enzyme: Glycerol-3-phosphate acyltransferase 1, mitochondrial (GPAM)
3. LPA(a-13:0/0:0) + (9Z,11Z)-Octadecadienoyl-CoA => Coenzyme A + PA(a-13:0/18:2(9Z,11Z)); enzyme: 1-acyl-sn-glycerol-3-phosphate acyltransferase epsilon (AGPAT5)
4. Cytidine triphosphate + PA(a-13:0/18:2(9Z,11Z)) => CDP-DG(a-13:0/18:2(9Z,11Z)) + Pyrophosphate; enzyme: Phosphatidate cytidylyltransferase 2 (CDS2); EC 2.7.7.41
5. CDP-DG(a-13:0/18:2(9Z,11Z)) + Glycerol 3-phosphate => Cytidine monophosphate + PGP(a-13:0/18:2(9Z,11Z)); enzyme: CDP-diacylglycerol--glycerol-3-phosphate 3-phosphatidyltransferase, mitochondrial (PGS1); EC 2.7.8.5
6. Water + PGP(a-13:0/18:2(9Z,11Z)) => PG(a-13:0/18:2(9Z,11Z)) + Phosphate; enzyme: Phosphatidylglycerophosphatase and protein-tyrosine phosphatase 1 (PTPMT1)
7. PG(a-13:0/18:2(9Z,11Z)) + CDP-DG(a-25:0/i-17:0) => Cytidine monophosphate + CL(a-13:0/18:2(9Z,11Z)/a-25:0/i-17:0); enzyme: Cardiolipin synthase (CRLS1)

Linked pathways:
Glycolysis via Dihydroxyacetone phosphate

Proteins:
Phosphatidate cytidylyltransferase 2 (CDS2, O95674); Cardiolipin synthase (CRLS1, Q9UJA2); CDP-diacylglycerol--glycerol-3-phosphate 3-phosphatidyltransferase, mitochondrial (PGS1, Q32NB8); Glycerol-3-phosphate acyltransferase 1, mitochondrial (GPAM, Q9HCL2); Glycerol-3-phosphate dehydrogenase [NAD(+)], cytoplasmic (GPD1, P21695); Phosphatidylglycerophosphatase and protein-tyrosine phosphatase 1 (PTPMT1, Q8WUK0); 1-acyl-sn-glycerol-3-phosphate acyltransferase epsilon (AGPAT5, Q9NUQ2)

Metabolites:
(9Z,11Z)-Octadecadienoyl-CoA; Anteisotridecanoyl-CoA; CDP-DG(a-13:0/18:2(9Z,11Z)); CDP-DG(a-25:0/i-17:0); CL(a-13:0/18:2(9Z,11Z)/a-25:0/i-17:0); Coenzyme A; Cytidine monophosphate; Cytidine triphosphate; Dihydroxyacetone phosphate; Glycerol 3-phosphate; Hydrogen Ion; LPA(a-13:0/0:0); NAD; NADH; PA(a-13:0/18:2(9Z,11Z)); PG(a-13:0/18:2(9Z,11Z)); PGP(a-13:0/18:2(9Z,11Z)); Phosphate; Pyrophosphate; Water

References:
PMID 16678169, PMID 21173190, PMID 22409430, PMID 18238778, PMID 16460752, PMID 24549054, PMID 7772607, PMID 14702039, PMID 17974005